glycogen degradation I in an organism or community that the file does not name
Subsystem of output_orthofinder_from_UTI89 (PaulineGHG/aucomana), a genome-scale metabolic model of an organism or community that the file does not name. It holds 5 reactions and 12 genes.

1. maltodextrin phosphorylase
   a glycogen + phosphate → an α-limit dextrin + α-D-glucopyranose 1-phosphate  (cytosol)
   Genes: (SF3440) or (SF3451)

2. phosphoglucomutase
   α-D-glucopyranose 1-phosphate ⇌ D-glucopyranose 6-phosphate  (cytosol)
   Genes: SF0605

3. 4-alpha-glucanotransferase
   maltotetraose + D-glucopyranose ⇌ maltotriose + maltose  (cytosol)
   Genes: SF3439

4. maltodextrin glucosidase
   maltotriose + H2O → maltose + D-glucopyranose  (cytosol)
   Genes: SF0340

5. putative NAGC-like transcriptional regulator
   D-glucopyranose + ATP → D-glucopyranose 6-phosphate + ADP + H+  (cytosol)
   Genes: (SF1123) or (SF1202) or (SF2454) or (SF3258) or (SF1203) or (SF0617) or (SF1615)